Pathway: Cutin, suberine and wax biosynthesis - Aeromonas hydrophila AL06-06
KEGG pathway ahh00073
Organism: Aeromonas hydrophila AL06-06 (Prokaryotes > Bacteria > other Gammaproteobacteria > Aeromonas)
The steps and any description are KEGG's general ones. This genome's genes are matched to them by orthology.
Only part of this genome's gene assignments is listed here.
Class: Metabolism > Lipid metabolism

## Reactions
  Long-chain acyl-CoA + Primary alcohol => Wax ester. Long-chain acyl-CoA + Long-chain alcohol <=> CoA + Wax ester (R13459, EC 2.3.1.75). Catalysed by wax synthase / diacylglycerol O-acyltransferase: RY45_11510.
  Long-chain acyl-CoA => Long-chain alcohol. Long-chain acyl-CoA + 2 NADPH + 2 H+ <=> Long-chain alcohol + 2 NADP+ + CoA (R10104, EC 1.2.1.84). Catalysed by alcohol-forming fatty acyl-CoA reductase: RY45_11485.
